One subsystem of Aphid Buchnera Hamiltonella multi-compartment model (na423/Aphid_symbiosis), a genome-scale metabolic model of an organism or community that the file does not name: 7 reactions and 5 genes.

1. APBCAPI_GSC
   1-Pyrroline-5-carboxylate + H2O + H+ ⇌ L-Glutamate 5-semialdehyde  (aphid)

2. APBCAPI_G5SD2, EC 1.2.1.88
   L-Glutamate + 2 H+ + NADH ⇌ L-Glutamate 5-semialdehyde + H2O + NAD+  (aphid)
   Genes: ACYPI006676

3. APBCAPI_P5CR2, EC 1.5.1.2
   1-Pyrroline-5-carboxylate + 2 H+ + NADH ⇌ NAD+ + L-Proline  (aphid)
   Genes: ACYPI002263

4. APBCAPI_P5CDr, EC 1.2.1.88
   1-Pyrroline-5-carboxylate + 2 H2O + NAD+ → L-Glutamate + H+ + NADH  (aphid)
   Genes: ACYPI006676

5. APBCAPI_GLU5K, EC 2.7.2.11
   ATP + L-Glutamate → ADP + L-Glutamate 5-phosphate  (aphid)
   Genes: ACYPI083136

6. APBCAPI_G5SD, EC 1.2.1.41
   L-Glutamate 5-phosphate + H+ + NADPH → L-Glutamate 5-semialdehyde + NADP+ + Phosphate  (aphid)
   Genes: ACYPI000665

7. HAMIHAM_ORNCD, EC 4.3.1.12
   Ornithine → Ammonium + L-Proline  (hamiltonella)
   Genes: fig.572265.12.peg.435

Genes: ACYPI083136, ACYPI000665, ACYPI002263, ACYPI006676, fig.572265.12.peg.435

Subsystem: Proline biosynthesis